Exchange and demand reactions in Companilactobacillus alimentarius
Subsystem of Lactobacillus alimentarius DSM 20249 (Tjmoutinho/Lactobacillus), a genome-scale metabolic model of Companilactobacillus alimentarius. It holds 107 reactions.

Boundary reactions, extracellular, both ways: H+; Nitrite; L-methionine R-oxide; Pb; Glycine; L-alanylglycine; ala-L-Thr-L; PPi; ala-L-glu-L; Salicin; Cd2+; GLUM; D-Fructose; Glycerol-3-phosphate; H2O; L-Glutamate; Na+; Cu2+; L-Arabinose; D-Mannitol; Cys-Gly; GLCN; NH3; L-Arginine; Ornithine; hexanesulfonate; Maltose; Glycerol; Gly-Met; Phosphate; L-Methionine; Zn2+; ala-L-asp-L; Sucrose; ethanesulfonate; Dulcose; Taurine; Gly-Phe; D-Serine; L-Serine; Xylose; D-Methionine; N-Acetyl-D-glucosamine; Butyro-betaine; Gly-Cys; Ursin; XAN; Gly-Gln; Sorbitol; D-Alanine; Galactose; Mg; D-Mannose; Thyminose; L-Lactate; Isethionate; butanesulfonate; L-Lysine; BET; Gly-Tyr; fe3; Mn2+; Co2+; ARSENOBETAINE; L-Methionine S-oxide; Hg2+; Ala-Leu; L-Cysteate; gly-asp-L; D-Glucose; MOPS; TRHL; D-Ribose; HYXN; crotonobetaine; Sulfoacetate; gly-pro-L; Gly-Leu; O2; gly-glu-L; methanesulfonate; Ala-Gln; Uracil; met-L-ala-L; gly-asn-L; K+; LACT; Ala-His; CELB; CO2; Ca2+; Nicotinamide ribonucleotide; Menaquinone 7; Folate; Spermidine; Heme; Riboflavin; L-Isoleucine; PAN; Thiamin; ocdca; L-Tryptophan; Sulfate; Cl-; L-Valine; dGTP.

Boundary reactions, cytosol, both ways: Biomass.